phosphate acquisition in an organism or community that the file does not name
Subsystem of akk_GCF_000020225.1 (Zhangjyfree/fast-mic-manuscript), a genome-scale metabolic model of an organism or community that the file does not name. It holds 3 reactions and 1 gene.

1. Glycerone phosphate phosphohydrolase (alkaline optimum), EC 3.1.3.1
   H2O + Glycerone-phosphate → Phosphate + Glycerone  (cytosol)

2. thiamin monophosphate phosphohydrolase, EC 3.1.3.100
   H2O + Thiamine phosphate → Phosphate + Thiamin  (cytosol)
   Genes: NC_010655_1_475

3. 4-Nitrophenyl phosphate phosphohydrolase, EC 3.1.3.1
   H2O + 4-Nitrophenyl phosphate → Phosphate + PNP  (cytosol)